Transport, Outer Membrane in an organism or community that the file does not name
Subsystem of NT5006 (franciscozorrilla/melanie_screen_GEMs), a genome-scale metabolic model of an organism or community that the file does not name. It holds 8 reactions and 1 gene.
The model file names no subsystems; reactions are grouped by the subsystem or pathway that their identifiers have in BiGG, VMH, KEGG or MetaCyc, so a group may be only a fragment of its pathway.

- 3-Oxoadipate [extracellular space] <-> 3-Oxoadipate [periplasm]. 3OXOADPt LPAREN ex RPAREN, no gene assigned.
- 4-Hydroxybenzaldehyde [extracellular space] <-> 4-Hydroxybenzaldehyde [periplasm]. 4-hydroxybenzaldehyde transport via diffusion (extracellular to periplasm), no gene assigned.
- Arsenate [extracellular space] <-> Arsenate [periplasm]. Arsenate transporter (extracellular to periplasm), no gene assigned.
- 4-Hydroxyphenylacetate [extracellular space] <-> 4-Hydroxyphenylacetate [periplasm]. 4-hydroxyphenylacetate transport via diffusion (extracellular to periplasm), encoded by NZ_CP068170_1_2372.
- Maltohexaose [extracellular space] -> Maltohexaose [periplasm]. Maltohexaose transport via diffusion (extracellular to periplasm) irreversible, no gene assigned.
- Maltose [extracellular space] -> Maltose [periplasm]. MaltoseMaltotriose transport via diffusion (extracellular to periplasm) irreversible, no gene assigned.
- Protoheme [periplasm] -> Protoheme [extracellular space]. Protoheme transport irreversible out via diffusion (periplasm to extracellular), no gene assigned.
- H+ [periplasm] + Salmochelin-S4-Fe-III [extracellular space] -> H+ [cytosol] + Salmochelin-S4-Fe-III [periplasm]. Salmochelin S4 Fe III transport via ton system extracellular, no gene assigned.